Biosynthesis of secondary metabolites in Yarrowia lipolytica CLIB122 (part 1 of 2)
Subsystem of importModel (LabFisUFV/lista-GEM), a genome-scale metabolic model of Yarrowia lipolytica CLIB122. It holds 401 reactions and 246 genes.

reaction | equation | compartment | EC | gene rule | PMID
y000019: 2-dehydropantoate 2-reductase | H+ + NADPH + 2-dehydropantoate -> (R)-pantoate + NADP(+) | cytoplasm | 1.1.1.169 | YALI0F20900g | -
y000843: pantothenate synthase | (R)-pantoate + ATP + beta-alanine -> (R)-pantothenate + AMP + diphosphate + H+ | cytoplasm | 6.3.2.1 | YALI0B06006g | -
y000173: aldehyde dehydrogenase (acetaldehyde, NADP) | acetaldehyde + H2O + NADP(+) -> acetate + 2 H+ + NADPH | cytoplasm | 1.2.1.4 | YALI0C03025g or YALI0D07942g or YALI0E00264g or YALI0F04444g | -
y000112: acetyl-CoA synthetase | acetate + ATP + coenzyme A -> acetyl-CoA + AMP + diphosphate | cytoplasm | 6.2.1.1 | YALI0F05962g | -
y000024: 2-isopropylmalate synthase | 3-methyl-2-oxobutanoate + acetyl-CoA + H2O -> 2-isopropylmalate + coenzyme A + H+ | cytoplasm | 2.3.3.13 | YALI0B07447g | -
y000023: 2-isopropylmalate hydratase | 2-isopropylmaleic acid + H2O <-> 2-isopropylmalate | cytoplasm | 4.2.1.33 | YALI0B01364g | -
y000103: acetyl-CoA C-acetyltransferase | 2 acetyl-CoA -> acetoacetyl-CoA + coenzyme A | cytoplasm | 2.3.1.9 | YALI0B08536g or YALI0E11099g | -
y000559: hydroxymethylglutaryl CoA synthase | acetoacetyl-CoA + acetyl-CoA + H2O -> 3-hydroxy-3-methylglutaryl-CoA + coenzyme A + H+ | cytoplasm | 2.3.3.10 | YALI0F30481g | -
y000558: hydroxymethylglutaryl CoA reductase | 3-hydroxy-3-methylglutaryl-CoA + 2 H+ + 2 NADPH -> (R)-mevalonate + coenzyme A + 2 NADP(+) | cytoplasm | 1.1.1.34 | YALI0E04807g | -
y000735: mevalonate kinase (atp) | (R)-mevalonate + ATP -> (R)-5-phosphomevalonic acid + ADP + H+ | cytoplasm | 2.7.1.36 | YALI0B16038g | -
y000904: phosphomevalonate kinase | (R)-5-phosphomevalonic acid + ATP -> (R)-5-diphosphomevalonic acid + ADP | cytoplasm | 2.7.4.2 | YALI0E06193g | -
y000739: mevalonate pyrophoshate decarboxylase | (R)-5-diphosphomevalonic acid + ATP -> ADP + carbon dioxide + isopentenyl diphosphate + phosphate | cytoplasm | 4.1.1.33 | YALI0F05632g | -
y000355: dimethylallyltranstransferase | isopentenyl diphosphate + prenyl diphosphate -> diphosphate + geranyl diphosphate | cytoplasm | 2.5.1.1, 2.5.1.10 | YALI0E05753g | -
y000462: geranyltranstransferase | geranyl diphosphate + isopentenyl diphosphate -> farnesyl diphosphate + diphosphate | cytoplasm | 2.5.1.1, 2.5.1.10 | YALI0E05753g | -
y000373: farnesyltranstransferase | farnesyl diphosphate + isopentenyl diphosphate -> geranylgeranyl diphosphate + diphosphate | cytoplasm | 2.5.1.-, 2.5.1.1, 2.5.1.10, 2.5.1.29 | YALI0D17050g | -
y001012: squalene synthase | 2 farnesyl diphosphate + H+ + NADPH -> 2 diphosphate + NADP(+) + squalene | cytoplasm | 2.5.1.21 | YALI0A10076g | -
y000177: aldehyde dehydrogenase (indole-3-acetaldehyde, NADP) | H2O + indol-3-ylacetaldehyde + NADP(+) -> 2 H+ + indole-3-acetate + NADPH | cytoplasm | 1.2.1.4 | YALI0C03025g or YALI0D07942g or YALI0E00264g or YALI0F04444g | -
y000466: glucose 6-phosphate dehydrogenase | D-glucose 6-phosphate + NADP(+) -> 6-O-phosphono-D-glucono-1,5-lactone + H+ + NADPH | cytoplasm | 1.1.1.49 | YALI0E22649g | -
y000091: 6-phosphogluconolactonase | 6-O-phosphono-D-glucono-1,5-lactone + H2O -> 6-phospho-D-gluconate + H+ | cytoplasm | 3.1.1.31 | YALI0C19085g or YALI0E11671g | -
y000889: phosphogluconate dehydrogenase | 6-phospho-D-gluconate + NADP(+) -> carbon dioxide + D-ribulose 5-phosphate + NADPH | cytoplasm | 1.1.1.44 | YALI0B15598g | -
y000038: 3,4-dihydroxy-2-butanone-4-phosphate synthase | D-ribulose 5-phosphate -> 2-hydroxy-3-oxobutyl phosphate + formate + H+ | cytoplasm | 4.1.99.12 | YALI0B08965g | -
y000967: riboflavin synthase | 2-hydroxy-3-oxobutyl phosphate + 5-amino-6-(D-ribitylamino)uracil -> 6,7-dimethyl-8-(1-D-ribityl)lumazine + 2 H2O + phosphate | cytoplasm | 2.5.1.78 | YALI0A12045g | -
y000968: riboflavin synthase | 2 6,7-dimethyl-8-(1-D-ribityl)lumazine -> 5-amino-6-(D-ribitylamino)uracil + riboflavin | cytoplasm | 2.5.1.9 | YALI0C01111g | -
y000965: riboflavin kinase | ATP + riboflavin -> ADP + FMN + H+ | cytoplasm | 2.7.1.26 | YALI0B01826g | -
y000440: FMN adenylyltransferase | ATP + FMN + H+ -> diphosphate + FAD | cytoplasm | 2.7.7.2 | YALI0D25564g | -
y000982: ribose-5-phosphate isomerase | D-ribulose 5-phosphate <-> ribose-5-phosphate | cytoplasm | 5.3.1.6 | YALI0B06941g | -
y000907: phosphopentomutase | alpha-D-ribose 1-phosphate <-> ribose-5-phosphate | cytoplasm | 5.4.2.2, 5.4.2.7 | YALI0E02090g or YALI0E02244g | -
y000916: phosphoribosylpyrophosphate synthetase | ATP + ribose-5-phosphate -> AMP + H+ + PRPP | cytoplasm | 2.7.6.1 | (YALI0E32351g and YALI0B00836g) or (YALI0F25047g and YALI0B13552g) | -
y000202: anthranilate phosphoribosyltransferase | anthranilate + PRPP -> diphosphate + N-(5-phospho-beta-D-ribosyl)anthranilate | cytoplasm | 2.4.2.18 | YALI0D27170g | -
y000913: phosphoribosylanthranilate isomerase | N-(5-phospho-beta-D-ribosyl)anthranilate -> 1-(2-carboxyphenylamino)-1-deoxy-D-ribulose 5-phosphate | cytoplasm | 5.3.1.24 | YALI0B07667g | -
y000566: indole-3-glycerol-phosphate synthase | 1-(2-carboxyphenylamino)-1-deoxy-D-ribulose 5-phosphate + H+ -> 1-C-(indol-3-yl)glycerol 3-phosphate + carbon dioxide + H2O | cytoplasm | 4.1.1.48, 4.1.3.27 | YALI0D11110g | -
y001055: tryptophan synthase (indoleglycerol phosphate) | 1-C-(indol-3-yl)glycerol 3-phosphate + L-serine -> glyceraldehyde 3-phosphate + H2O + L-tryptophan | cytoplasm | 4.2.1.20 | YALI0F24893g | -
y000450: fructose-bisphosphate aldolase | D-fructose 1,6-bisphosphate <-> dihydroxyacetone phosphate + glyceraldehyde 3-phosphate | cytoplasm | 4.1.2.13 | YALI0E26004g | -
y000322: D-fructose 1-phosphate D-glyceraldehyde-3-phosphate-lyase | D-fructose 1-phosphate <-> D-glyceraldehyde + dihydroxyacetone phosphate | cytoplasm | 4.1.2.13 | YALI0E26004g | -
y000491: glycerol-3-phosphate dehydrogenase (NAD) | dihydroxyacetone phosphate + H+ + NADH -> glycerol 3-phosphate + NAD | cytoplasm | 1.1.1.8 | YALI0B02948g | -
y000990: sedoheptulose 1,7-bisphosphate D-glyceraldehyde-3-phosphate-lyase | sedoheptulose 1,7-bisphosphate <-> D-erythrose 4-phosphate + dihydroxyacetone phosphate | cytoplasm | 4.1.2.13 | YALI0E26004g | -
y000042: 3-deoxy-D-arabino-heptulosonate 7-phosphate synthetase | D-erythrose 4-phosphate + H2O + phosphoenolpyruvate -> 7-phospho-2-dehydro-3-deoxy-D-arabino-heptonic acid + phosphate | cytoplasm | 2.5.1.54 | YALI0B20020g or YALI0C06952g | -
y000040: 3-dehydroquinate synthase | 7-phospho-2-dehydro-3-deoxy-D-arabino-heptonic acid -> 3-dehydroquinate + phosphate | cytoplasm | 1.1.1.25, 2.5.1.19, 2.7.1.71, 4.2.1.10, 4.2.3.4 | YALI0F12639g | -
y000039: 3-dehydroquinate dehydratase | 3-dehydroquinate -> 3-dehydroshikimate + H2O | cytoplasm | 1.1.1.25, 2.5.1.19, 2.7.1.71, 4.2.1.10, 4.2.3.4 | YALI0F12639g | -
y000996: shikimate dehydrogenase | 3-dehydroshikimate + H+ + NADPH -> NADP(+) + shikimate | cytoplasm | 1.1.1.25, 2.5.1.19, 2.7.1.71, 4.2.1.10, 4.2.3.4 | YALI0F12639g | -
y000659: isocitrate dehydrogenase (NADP) | isocitrate + NADP(+) -> 2-oxoglutarate + carbon dioxide + NADPH | cytoplasm | 1.1.1.42 | YALI0F04095g | -
y000018: 2-aminoadipate transaminase | 2-oxoadipic acid + L-glutamate <-> 2-oxoglutarate + L-2-aminoadipate | cytoplasm | 2.6.1.39, 2.6.1.57, 2.6.1.7 | YALI0E08360g or YALI0E20977g or YALI0E28787g | -
y000216: aspartate transaminase | 2-oxoglutarate + L-aspartate <-> L-glutamate + oxaloacetate | cytoplasm | 2.6.1.1 | YALI0B02178g or YALI0F29337g | -
y000469: glutamate decarboxylase | H+ + L-glutamate -> carbon dioxide + gamma-aminobutyrate | cytoplasm | 4.1.1.15 | YALI0F08415g | -
y000479: glutamyl-tRNA synthetase | ATP + L-glutamate + tRNA(Glu) -> AMP + diphosphate + Glu-tRNA(Glu) | cytoplasm | 6.1.1.17 | YALI0E28468g | -
y000538: histidinol-phosphate transaminase | 3-(imidazol-4-yl)-2-oxopropyl dihydrogen phosphate + L-glutamate -> 2-oxoglutarate + L-histidinol phosphate | cytoplasm | 2.6.1.9 | YALI0E01254g | -
y000472: glutamate synthase (NADH2) | 2-oxoglutarate + H+ + L-glutamine + NADH -> 2 L-glutamate + NAD | cytoplasm | 1.4.1.14 | YALI0B19998g | -
y000663: isoleucine transaminase | 2-oxoglutarate + L-isoleucine <-> (S)-3-methyl-2-oxopentanoate + L-glutamate | cytoplasm | 2.6.1.42 | YALI0F19910g | -
y000064: 3-methyl-2-oxopentanoate decarboxylase | (S)-3-methyl-2-oxopentanoate + H+ -> 2-methylbutanal + carbon dioxide | cytoplasm | 4.1.1.-, 4.1.1.1, 4.1.1.43, 4.1.1.74 | YALI0D06930g or YALI0D10131g | -
y000166: aldehyde dehydrogenase (2-methylbutanol, NAD) | 2-methylbutanal + H+ + NADH -> 2-methylbutanol + NAD | cytoplasm | 1.1.1.-, 1.1.1.1, 1.1.1.284 | YALI0A15147g or YALI0A16379g or YALI0D25630g or YALI0E07766g or YALI0E17787g or YALI0F09603g | -
y000168: aldehyde dehydrogenase (2-methylbutanol, NADP) | 2-methylbutanal + H+ + NADPH -> 2-methylbutanol + NADP(+) | cytoplasm | 1.1.1.-, 1.1.1.2 | YALI0A15906g or YALI0B07117g or YALI0B21780g or YALI0C09119g or YALI0C13508g or YALI0D04092g or YALI0E18348g or YALI0F06974g or YALI0F18590g | -
y000939: prephenate dehydrogenase (NADP) | NADP(+) + prephenate -> 3-(4-hydroxyphenyl)pyruvate + carbon dioxide + NADPH | cytoplasm | 1.3.1.13 | YALI0F17644g | -
y001063: tyrosine transaminase | 3-(4-hydroxyphenyl)pyruvate + L-glutamate <-> 2-oxoglutarate + L-tyrosine | cytoplasm | 2.6.1.39, 2.6.1.57 | YALI0E20977g | -
y000681: L-erythro-4-hydroxyglutamate:2-oxoglutarate aminotransferase | 2-oxoglutarate + erythro-4-hydroxy-L-glutamic acid -> L-glutamate + 4-hydroxy-2-oxoglutarate | cytoplasm | 2.6.1.1 | YALI0B02178g or YALI0F29337g | -
y000699: leucine transaminase | 2-oxoglutarate + L-leucine <-> 4-methyl-2-oxopentanoate + L-glutamate | cytoplasm | 2.6.1.42 | YALI0F19910g | -
y000072: 4-methyl-2-oxopentanoate decarboxylase | 4-methyl-2-oxopentanoate + H+ -> 3-methylbutanal + carbon dioxide | cytoplasm | 4.1.1.- | YALI0D10131g | -
y000179: aldehyde dehydrogenase (isoamyl alcohol, NAD) | 3-methylbutanal + H+ + NADH -> isoamylol + NAD | cytoplasm | 1.1.1.-, 1.1.1.1, 1.1.1.284 | YALI0A15147g or YALI0A16379g or YALI0D25630g or YALI0E07766g or YALI0E17787g or YALI0F09603g | -
y000851: phenylalanine transaminase | 2-oxoglutarate + L-phenylalanine <-> keto-phenylpyruvate + L-glutamate | cytoplasm | 2.6.1.39, 2.6.1.57 | YALI0E20977g | -
y002117: phenylalanine transaminase | L-phenylalanine + pyruvate <-> keto-phenylpyruvate + L-alanine | cytoplasm | 2.6.1.57, 2.6.1.7 | YALI0C05258g | -
y002118: tryptophan transaminase | keto-phenylpyruvate + L-tryptophan -> indole-3-pyruvate + L-phenylalanine | cytoplasm | 2.6.1.57, 2.6.1.7 | YALI0C05258g | -
y000567: indole-3-pyruvate decarboxylase | H+ + indole-3-pyruvate -> carbon dioxide + indol-3-ylacetaldehyde | cytoplasm | 4.1.1.-, 4.1.1.1, 4.1.1.43, 4.1.1.74 | YALI0D06930g or YALI0D10131g | -
y000186: aldehyde dehydrogenase (tryptophol, NAD) | H+ + indol-3-ylacetaldehyde + NADH -> NAD + tryptophol | cytoplasm | 1.1.1.-, 1.1.1.1, 1.1.1.284 | YALI0A15147g or YALI0A16379g or YALI0D25630g or YALI0E07766g or YALI0E17787g or YALI0F09603g | -
y000156: alanine glyoxylate aminotransferase | glyoxylate + L-alanine -> L-glycine + pyruvate | cytoplasm | 2.6.1.44 | YALI0E16643g | -
y000502: glycine hydroxymethyltransferase | L-serine + THF <-> 5,10-methylenetetrahydrofolate + H2O + L-glycine | cytoplasm | 2.1.2.1 | YALI0D22484g or YALI0E16346g | -
y000914: phosphoribosylglycinamidine synthetase | 5-phosphoribosylamine + ATP + L-glycine -> 5-phospho-ribosyl-glycineamide + ADP + H+ + phosphate | cytoplasm | 6.3.3.1, 6.3.4.13 | YALI0F21010g | -
y000499: glycinamide ribotide transformylase | 10-formyl-THF + 5-phospho-ribosyl-glycineamide -> 5'-phosphoribosyl-N-formylglycineamide + H+ + THF | cytoplasm | 2.1.2.2 | YALI0D03069g | -
y000079: 5'-phosphoribosylformyl glycinamidine synthetase | 5'-phosphoribosyl-N-formylglycineamide + ATP + H2O + L-glutamine -> 5'-phosphoribosyl-N-formylglycineamidine + ADP + H+ + L-glutamate + phosphate | cytoplasm | 6.3.5.3 | YALI0F30019g | -
y000855: phopshoribosylaminoimidazole synthetase | 5'-phosphoribosyl-N-formylglycineamidine + ATP -> 5'-phosphoribosyl-5-aminoimidazole + ADP + 2 H+ + phosphate | cytoplasm | 6.3.3.1, 6.3.4.13 | YALI0F21010g | -
y000911: phosphoribosylaminoimidazole-carboxylase | 5'-phosphoribosyl-5-aminoimidazole + ATP + carbon dioxide + H2O -> ADP + H+ + phosphate + phosphoribosyl-carboxy-aminoimidazole | cytoplasm | 4.1.1.21 | YALI0B23188g | -
y000908: phosphoribosyl amino imidazolesuccinocarbozamide synthetase | ATP + L-aspartate + phosphoribosyl-carboxy-aminoimidazole -> 5'-phosphoribosyl-4-(N-succinocarboxamide)-5-aminoimidazole + ADP + H+ + phosphate | cytoplasm | 6.3.2.6 | YALI0E33033g | -
y000151: adenylosuccinate lyase (AICAR) | 5'-phosphoribosyl-4-(N-succinocarboxamide)-5-aminoimidazole -> AICAR + fumarate | cytoplasm | 4.3.2.2 | YALI0B17402g | -
y000912: phosphoribosylaminoimidazolecarboxamide formyltransferase | 10-formyl-THF + AICAR <-> phosphoribosyl-formamido-carboxamide + THF | cytoplasm | 2.1.2.3, 3.5.4.10 | YALI0D24409g | -
y000570: inosine monophosphate cyclohydrolase | phosphoribosyl-formamido-carboxamide <-> H2O + IMP | cytoplasm | 2.1.2.3, 3.5.4.10 | YALI0D24409g | -
y000565: IMP dehydrogenase | H2O + IMP + NAD -> H+ + NADH + xanthosine-5-phosphate | cytoplasm | 1.1.1.205 | YALI0D21530g | -
y000152: adenylosuccinate lyase | adenylo-succinate <-> AMP + fumarate | cytoplasm | 4.3.2.2 | YALI0B17402g | -
y000207: argininosuccinate lyase | (N(omega)-L-arginino)succinic acid <-> fumarate + L-arginine | cytoplasm | 4.3.2.1 | YALI0D26367g | -
y000452: fumarase, cytoplasmic | fumarate + H2O <-> (S)-malate | cytoplasm | 4.2.1.2 | YALI0C06776g | -
y000714: malate dehydrogenase, cytoplasmic | (S)-malate + NAD <-> H+ + NADH + oxaloacetate | cytoplasm | 1.1.1.37 | YALI0E14190g | -
y000884: phosphoenolpyruvate carboxykinase | ATP + oxaloacetate -> ADP + carbon dioxide + phosphoenolpyruvate | cytoplasm | 4.1.1.49 | YALI0C16995g | -
y000065: 3-phosphoshikimate 1-carboxyvinyltransferase | 3-phosphoshikimic acid + phosphoenolpyruvate -> 5-O-(1-carboxyvinyl)-3-phosphoshikimic acid + phosphate | cytoplasm | 1.1.1.25, 2.5.1.19, 2.7.1.71, 4.2.1.10, 4.2.3.4 | YALI0F12639g | -
y000279: chorismate synthase | 5-O-(1-carboxyvinyl)-3-phosphoshikimic acid -> chorismate + phosphate | cytoplasm | 4.2.3.5 | YALI0D17930g | -
y000203: anthranilate synthase | chorismate + L-glutamine -> anthranilate + H+ + L-glutamate + pyruvate | cytoplasm | 4.1.3.27 | YALI0E14751g and YALI0D11110g | -
y000989: saccharopine dehydrogenase (NADP, L-glutamate forming) | H+ + L-allysine + L-glutamate + NADPH -> H2O + L-saccharopine + NADP(+) | cytoplasm | 1.5.1.10 | YALI0D22891g | -
y000988: saccharopine dehydrogenase (NAD, L-lysine forming) | H2O + L-saccharopine + NAD -> 2-oxoglutarate + H+ + L-lysine + NADH | cytoplasm | 1.5.1.7 | YALI0B15444g | -
y000819: ornithine transaminase | 2-oxoglutarate + ornithine -> L-glutamate + L-glutamic 5-semialdehyde | cytoplasm | 2.6.1.13 | YALI0C04433g | -
y001087: valine transaminase | 2-oxoglutarate + L-valine <-> 3-methyl-2-oxobutanoate + L-glutamate | cytoplasm | 2.6.1.42 | YALI0F19910g | -
y000062: 3-methyl-2-oxobutanoate decarboxylase | 3-methyl-2-oxobutanoate + H+ -> carbon dioxide + isobutyraldehyde | cytoplasm | 4.1.1.-, 4.1.1.1, 4.1.1.43, 4.1.1.74 | YALI0D06930g or YALI0D10131g | -
y000182: aldehyde dehydrogenase (isobutyl alcohol, NAD) | H+ + isobutyraldehyde + NADH -> isobutanol + NAD | cytoplasm | 1.1.1.-, 1.1.1.1, 1.1.1.284 | YALI0A15147g or YALI0A16379g or YALI0D25630g or YALI0E07766g or YALI0E17787g or YALI0F09603g | -
y001056: tryptophan transaminase | 2-oxoglutarate + L-tryptophan -> indole-3-pyruvate + L-glutamate | cytoplasm | 2.6.1.39, 2.6.1.57 | YALI0E20977g | -
y000959: pyruvate decarboxylase | H+ + pyruvate -> acetaldehyde + carbon dioxide | cytoplasm | 4.1.1.-, 4.1.1.1, 4.1.1.43, 4.1.1.74 | YALI0D06930g or YALI0D10131g | -
y000095: acetaldehyde condensation | 2 acetaldehyde -> (R)-acetoin | cytoplasm | 4.1.1.-, 4.1.1.1, 4.1.1.43, 4.1.1.74 | YALI0D06930g or YALI0D10131g | -
y000960: pyruvate decarboxylase (acetoin-forming) | acetaldehyde + H+ + pyruvate -> (R)-acetoin + carbon dioxide | cytoplasm | 4.1.1.-, 4.1.1.1, 4.1.1.43, 4.1.1.74 | YALI0D06930g or YALI0D10131g | -
y002115: alcohol dehydrogenase, (acetaldehyde to ethanol) | acetaldehyde + H+ + NADH -> ethanol + NAD | cytoplasm | 1.1.1.1 | YALI0A15147g or YALI0A16379g or YALI0D25630g or YALI0E07766g or YALI0E17787g | -
y000163: alcohol dehydrogenase (ethanol to acetaldehyde) | ethanol + NAD -> acetaldehyde + H+ + NADH | cytoplasm | 1.1.1.1 | YALI0A15147g or YALI0A16379g or YALI0D25630g or YALI0E07766g or YALI0E17787g | -
y002116: acetaldehyde dehydrogenase | acetaldehyde + H2O + NAD -> acetate + H+ + NADH | cytoplasm | 1.2.1.3 | YALI0C03025g or YALI0D07942g or YALI0E00264g or YALI0F04444g | -
y002119: tyrosine transaminase | 3-(4-hydroxyphenyl)pyruvate + L-alanine <-> L-tyrosine + pyruvate | cytoplasm | 2.6.1.57, 2.6.1.7 | YALI0C05258g | -
y000278: chorismate mutase | chorismate -> prephenate | cytoplasm | 5.4.99.5 | YALI0E17479g | -
y000938: prephenate dehydratase | H+ + prephenate -> carbon dioxide + H2O + keto-phenylpyruvate | cytoplasm | 4.2.1.51 | YALI0B17336g | -
y000366: enolase | 2-phospho-D-glyceric acid <-> H2O + phosphoenolpyruvate | cytoplasm | 4.2.1.11 | YALI0F16819g | -
y000962: pyruvate kinase | ADP + H+ + phosphoenolpyruvate -> ATP + pyruvate | cytoplasm | 2.7.1.40 | YALI0F09185g | -
y000206: arginase | H2O + L-arginine -> ornithine + urea | cytoplasm | 3.5.3.1 | YALI0E07535g | -
y000816: ornithine carbamoyltransferase | carbamoyl phosphate + ornithine -> H+ + L-citrulline + phosphate | cytoplasm | 2.1.3.3 | YALI0D14894g | -
y000208: argininosuccinate synthase | ATP + L-aspartate + L-citrulline <-> (N(omega)-L-arginino)succinic acid + AMP + diphosphate + H+ | cytoplasm | 6.3.4.5 | - | -
y000817: ornithine decarboxylase | H+ + ornithine -> carbon dioxide + putrescine | cytoplasm | 4.1.1.17 | YALI0B11330g | -
y000537: histidinol-phosphatase | H2O + L-histidinol phosphate -> phosphate + L-histidinol | cytoplasm | 3.1.3.15 | YALI0E05049g | -
y000536: histidinol dehydrogenase | H2O + 2 NAD + L-histidinol -> 3 H+ + L-histidine + 2 NADH | cytoplasm | 1.1.1.23, 3.5.4.19, 3.6.1.31 | YALI0A15950g | -
y000678: L-aminoadipate-semialdehyde dehydrogenase (NADPH) | ATP + H+ + L-2-aminoadipate + NADPH -> AMP + diphosphate + L-allysine + NADP(+) | cytoplasm | 1.2.1.31, 1.2.1.95, 2.7.8.7 | YALI0E06457g and YALI0E09306g | -
y000997: shikimate kinase | ATP + shikimate -> 3-phosphoshikimic acid + ADP + H+ | cytoplasm | 1.1.1.25, 2.5.1.19, 2.7.1.71, 4.2.1.10, 4.2.3.4 | YALI0F12639g | -
y001048: transaldolase | glyceraldehyde 3-phosphate + sedoheptulose 7-phosphate <-> D-erythrose 4-phosphate + D-fructose 6-phosphate | cytoplasm | 2.2.1.2 | YALI0F15587g | -
y001050: transketolase 2 | D-erythrose 4-phosphate + D-xylulose 5-phosphate <-> D-fructose 6-phosphate + glyceraldehyde 3-phosphate | cytoplasm | 2.2.1.1 | YALI0E06479g | -
y000467: glucose-6-phosphate isomerase | D-glucose 6-phosphate <-> D-fructose 6-phosphate | cytoplasm | 5.3.1.9 | YALI0F07711g | -
y000723: mannose-6-phosphate isomerase | D-mannose 6-phosphate <-> D-fructose 6-phosphate | cytoplasm | 5.3.1.8 | YALI0B18348g | -
y000886: phosphofructokinase | ATP + D-fructose 6-phosphate -> ADP + D-fructose 1,6-bisphosphate + H+ | cytoplasm | 2.7.1.11 | YALI0D16357g and YALI0D16357g | -
y000449: fructose-bisphosphatase | D-fructose 1,6-bisphosphate + H2O -> D-fructose 6-phosphate + phosphate | cytoplasm | 3.1.3.11 | YALI0A15972g | -
y000486: glyceraldehyde-3-phosphate dehydrogenase | glyceraldehyde 3-phosphate + NAD + phosphate <-> 1,3-bisphospho-D-glycerate + H+ + NADH | cytoplasm | 1.2.1.12 | YALI0C06369g | -
y000356: diphosphoglyceromutase | 1,3-bisphospho-D-glycerate <-> 2,3-bisphospho-D-glyceric acid + H+ | cytoplasm | 5.4.2.11 | YALI0B02728g | -
y000892: phosphoglycerate kinase | 1,3-bisphospho-D-glycerate + ADP <-> 3-phosphoglycerate + ATP | cytoplasm | 2.7.2.3 | YALI0D12400g | -
y000893: phosphoglycerate mutase | 3-phosphoglycerate <-> 2-phospho-D-glyceric acid | cytoplasm | 5.4.2.11 | YALI0B02728g | -
y001049: transketolase 1 | D-xylulose 5-phosphate + ribose-5-phosphate <-> glyceraldehyde 3-phosphate + sedoheptulose 7-phosphate | cytoplasm | 2.2.1.1 | YALI0E06479g | -
y001054: triose-phosphate isomerase | dihydroxyacetone phosphate <-> glyceraldehyde 3-phosphate | cytoplasm | 5.3.1.1 | YALI0F05214g | -
y000887: phosphofructokinase (s7p) | ATP + sedoheptulose 7-phosphate -> ADP + H+ + sedoheptulose 1,7-bisphosphate | cytoplasm | 2.7.1.11 | YALI0D16357g and YALI0D16357g | -
y002126: sedoheptulose bisphosphatase | sedoheptulose 1,7-bisphosphate -> phosphate + sedoheptulose 7-phosphate | cytoplasm | 3.1.3.37 | YALI0D09229g | -
y000225: ATP phosphoribosyltransferase | ATP + PRPP -> diphosphate + 5-phosphoribosyl-ATP | cytoplasm | 2.4.2.17 | YALI0C05170g | -
y000910: phosphoribosyl-ATP pyrophosphatase | H2O + 5-phosphoribosyl-ATP -> diphosphate + H+ + 1-(5-phosphoribosyl)-5'-AMP | cytoplasm | 1.1.1.23, 3.5.4.19, 3.6.1.31 | YALI0A15950g | -
y000909: phosphoribosyl-AMP cyclohydrolase | H2O + 1-(5-phosphoribosyl)-5'-AMP -> 1-(5-phospho-D-ribosyl)-5-[(5-phospho-D-ribosylamino)methylideneamino]imidazole-4-carboxamide | cytoplasm | 1.1.1.23, 3.5.4.19, 3.6.1.31 | YALI0A15950g | -
y000007: 1-(5-phosphoribosyl)-5-[(5-phosphoribosylamino)methylideneamino)imidazole-4-carboxamide isomerase | 1-(5-phospho-D-ribosyl)-5-[(5-phospho-D-ribosylamino)methylideneamino]imidazole-4-carboxamide -> 5-[(5-phospho-1-deoxy-D-ribulos-1-ylamino)methylideneamino]-1-(5-phospho-D-ribosyl)imidazole-4-carboxamide | cytoplasm | 5.3.1.16 | YALI0F05192g | -
y000563: Imidazole-glycerol-3-phosphate synthase | 5-[(5-phospho-1-deoxy-D-ribulos-1-ylamino)methylideneamino]-1-(5-phospho-D-ribosyl)imidazole-4-carboxamide + L-glutamine -> AICAR + D-erythro-1-(imidazol-4-yl)glycerol 3-phosphate + H+ + L-glutamate | cytoplasm | 2.4.2.-, 4.1.3.- | YALI0C07128g | -
y000564: imidazoleglycerol-phosphate dehydratase | D-erythro-1-(imidazol-4-yl)glycerol 3-phosphate -> 3-(imidazol-4-yl)-2-oxopropyl dihydrogen phosphate + H2O | cytoplasm | 4.2.1.19 | YALI0E33957g | -
y000527: guanine phosphoribosyltransferase | guanine + PRPP -> diphosphate + GMP | cytoplasm | 2.4.2.8 | YALI0E16753g | -
y000562: hypoxanthine phosphoribosyltransferase (Hypoxanthine) | hypoxanthine + PRPP -> diphosphate + IMP | cytoplasm | 2.4.2.8 | YALI0E16753g | -
y000915: phosphoribosylpyrophosphate amidotransferase | H2O + L-glutamine + PRPP -> 5-phosphoribosylamine + diphosphate + L-glutamate | cytoplasm | 2.4.2.14 | YALI0B15304g | -
y000984: ribulose 5-phosphate 3-epimerase | D-ribulose 5-phosphate <-> D-xylulose 5-phosphate | cytoplasm | 5.1.3.1 | YALI0C11880g | -
y000667: isopentenyl-diphosphate D-isomerase | isopentenyl diphosphate <-> prenyl diphosphate | cytoplasm | 5.3.3.2 | YALI0F04015g | -
y000736: mevalonate kinase (ctp) | (R)-mevalonate + CTP -> (R)-5-phosphomevalonic acid + CDP + H+ | cytoplasm | 2.7.1.36 | YALI0B16038g | -
y000795: nucleoside diphosphate kinase | ATP + CDP -> ADP + CTP | cytoplasm | 2.7.4.6 | YALI0F09229g | -
y000737: mevalonate kinase (gtp) | (R)-mevalonate + GTP -> (R)-5-phosphomevalonic acid + GDP + H+ | cytoplasm | 2.7.1.36 | YALI0B16038g | -
y000738: mevalonate kinase (UTP) | (R)-mevalonate + UTP -> (R)-5-phosphomevalonic acid + H+ + UDP | cytoplasm | 2.7.1.36 | YALI0B16038g | -
y000109: acetyl-CoA carboxylase, reaction | acetyl-CoA + ATP + bicarbonate -> ADP + H+ + malonyl-CoA + phosphate | cytoplasm | 6.3.4.14 | YALI0E30591g and YALI0C11407g | -
y000716: malate synthase | acetyl-CoA + glyoxylate + H2O -> (S)-malate + coenzyme A + H+ | cytoplasm | 2.3.3.9 | YALI0D19140g or YALI0E15708g | -
y000020: 2-deoxy-D-arabino-heptulosonate 7-phosphate synthetase | D-erythrose 4-phosphate + H2O + phosphoenolpyruvate -> 7-phospho-2-dehydro-3-deoxy-D-arabino-heptonic acid + phosphate | mitochondrion | 2.5.1.54 | YALI0B20020g or YALI0C06952g | -
y000022: 2-hexaprenyl-6-methoxyphenol monooxygenase | 2-hexaprenyl-6-methoxyphenol + oxygen -> 2-hexaprenyl-6-methoxy-1,4-benzoquinone + H2O | mitochondrion | 1.14.13.-, 2.1.1.114, 2.1.1.201, 2.1.1.64, 2.7.-.- | YALI0F27247g and YALI0B15664g and YALI0A09042g and YALI0F27313g and YALI0C18205g and YALI0B15884g and YALI0E15224g | -
y000021: 2-hexaprenyl-6-methoxy-1,4-benzoquinone methyltransferase | 2-hexaprenyl-6-methoxy-1,4-benzoquinone + S-adenosyl-L-methionine -> 2-hexaprenyl-6-methoxy-3-methyl-1,4-benzoquinone + H+ + S-adenosyl-L-homocysteine | mitochondrion | 1.14.13.-, 2.1.1.114, 2.1.1.201, 2.1.1.64, 2.7.-.- | YALI0F27247g and YALI0B15664g and YALI0A09042g and YALI0F27313g and YALI0C18205g and YALI0B15884g and YALI0E15224g | -
y000963: quinone oxidoreductase | 2-hexaprenyl-6-methoxy-3-methyl-1,4-benzoquinone + H+ + NADH + oxygen -> 2-hexaprenyl-5-hydroxy-6-methoxy-3-methyl-1,4-benzoquinone + H2O + NAD | mitochondrion | 1.14.13.-, 2.1.1.114, 2.1.1.201, 2.1.1.64, 2.7.-.- | YALI0F27247g and YALI0B15664g and YALI0A09042g and YALI0F27313g and YALI0C18205g and YALI0B15884g and YALI0E15224g | -
y000532: hexaprenyldihydroxybenzoate methyltransferase | 2-hexaprenyl-5-hydroxy-6-methoxy-3-methyl-1,4-benzoquinone + H+ + S-adenosyl-L-methionine -> S-adenosyl-L-homocysteine + ubiquinol-6 | mitochondrion | 1.14.13.-, 2.1.1.114, 2.1.1.201, 2.1.1.64, 2.7.-.- | YALI0F27247g and YALI0B15664g and YALI0A09042g and YALI0F27313g and YALI0C18205g and YALI0B15884g and YALI0E15224g | -
y000030: 2-oxo-4-methyl-3-carboxypentanoate decarboxylation | (2S)-2-isopropyl-3-oxosuccinate + H+ -> 4-methyl-2-oxopentanoate + carbon dioxide | mitochondrion | 2.6.1.42 | YALI0D01265g | -
y000700: leucine transaminase | 2-oxoglutarate + L-leucine <-> 4-methyl-2-oxopentanoate + L-glutamate | mitochondrion | 2.6.1.42 | YALI0D01265g | -
y000118: acteylornithine transaminase | 2-acetamido-5-oxopentanoate + L-glutamate -> 2-oxoglutarate + N(2)-acetyl-L-ornithine | mitochondrion | 2.6.1.11 | YALI0D22847g | -
y000664: isoleucine transaminase | 2-oxoglutarate + L-isoleucine <-> (S)-3-methyl-2-oxopentanoate + L-glutamate | mitochondrion | 2.6.1.42 | YALI0D01265g | -
y000217: aspartate transaminase | L-glutamate + oxaloacetate -> 2-oxoglutarate + L-aspartate | mitochondrion | 2.6.1.1 | YALI0B02178g or YALI0F29337g | -
y000682: L-erythro-4-hydroxyglutamate:2-oxoglutarate aminotransferase | 2-oxoglutarate + erythro-4-hydroxy-L-glutamic acid -> L-glutamate + 4-hydroxy-2-oxoglutarate | mitochondrion | 2.6.1.1 | YALI0B02178g or YALI0F29337g | -
y000480: glutamyl-tRNA synthetase | ATP + L-glutamate + tRNA(Glu), mitchondrial -> AMP + diphosphate + Glu-tRNA(Glu) | mitochondrion | 6.1.1.17 | YALI0E17919g | -
y000761: N-acteylglutamate synthase | acetyl-CoA + L-glutamate -> coenzyme A + H+ + N-acetyl-L-glutamate | mitochondrion | 2.3.1.1, 2.3.1.35 | YALI0E13057g | -
y000115: acetylglutamate kinase | ATP + N-acetyl-L-glutamate -> ADP + N-acetyl-L-gamma-glutamyl phosphate | mitochondrion | 1.2.1.38, 2.7.2.8 | YALI0B17666g | -
y000759: N-acetyl-g-glutamyl-phosphate reductase | H+ + N-acetyl-L-gamma-glutamyl phosphate + NADPH -> 2-acetamido-5-oxopentanoate + NADP(+) + phosphate | mitochondrion | 1.2.1.38, 2.7.2.8 | YALI0B17666g | -
y000175: aldehyde dehydrogenase (acetylaldehyde, NADP) | acetaldehyde + H2O + NADP(+) -> acetate + 2 H+ + NADPH | mitochondrion | 1.2.1.5 | YALI0C03025g or YALI0D07942g or YALI0E00264g or YALI0F04444g | -
y000113: acetyl-CoA synthetase | acetate + ATP + coenzyme A -> acetyl-CoA + AMP + diphosphate | mitochondrion | 6.2.1.1 | YALI0F05962g | -
y000025: 2-isopropylmalate synthase | 3-methyl-2-oxobutanoate + acetyl-CoA + H2O -> coenzyme A + H+ + 2-isopropylmalate | mitochondrion | 2.3.3.13 | YALI0B07447g | -
y000104: acetyl-CoA C-acetyltransferase | 2 acetyl-CoA -> acetoacetyl-CoA + coenzyme A | mitochondrion | 2.3.1.9 | YALI0B08536g or YALI0E11099g | -
y000560: hydroxymethylglutaryl CoA synthase | acetoacetyl-CoA + acetyl-CoA + H2O -> 3-hydroxy-3-methylglutaryl-CoA + coenzyme A + H+ | mitochondrion | 2.3.3.10 | YALI0F30481g | -
y000108: acetyl-Coa carboxylase | acetyl-CoA + ATP + bicarbonate -> ADP + H+ + phosphate + malonyl-CoA | mitochondrion | 6.3.4.14, 6.4.1.2 | YALI0C11407g | -
y000300: citrate synthase | acetyl-CoA + H2O + oxaloacetate -> citrate + coenzyme A + H+ | mitochondrion | 2.3.3.1 | YALI0E00638g or YALI0E02684g | -
y000302: citrate to cis-aconitate(3-) | citrate <-> cis-aconitate + H2O | mitochondrion | 4.2.1.3 | YALI0D09361g or YALI0E14949g | -
y000280: cis-aconitate(3-) to isocitrate | cis-aconitate + H2O <-> isocitrate | mitochondrion | 4.2.1.3 | YALI0D09361g or YALI0E14949g | -
y000658: isocitrate dehydrogenase (NAD+) | isocitrate + NAD -> 2-oxoglutarate + carbon dioxide + NADH | mitochondrion | 1.1.1.41 | YALI0D06303g or (YALI0E05137g and YALI0D06303g) or YALI0E05137g | -
y000832: oxoglutarate dehydrogenase (lipoamide) | 2-oxoglutarate + H+ + lipoamide -> carbon dioxide + S(8)-succinyldihydrolipoamide | mitochondrion | 1.2.4.2, 1.8.1.4, 2.3.1.61 | YALI0E16929g and YALI0D20768g and YALI0E33517g | -
y000831: oxoglutarate dehydrogenase (dihydrolipoamide S-succinyltransferase) | coenzyme A + S(8)-succinyldihydrolipoamide -> dihydrolipoamide + succinyl-CoA | mitochondrion | 1.2.4.2, 1.8.1.4, 2.3.1.61 | YALI0E16929g and YALI0D20768g and YALI0E33517g | -
y000505: glycine-cleavage complex (lipoamide) | dihydrolipoamide + NAD -> H+ + lipoamide + NADH | mitochondrion | 1.2.4.2, 1.4.4.2, 1.8.1.4, 2.1.2.10, 2.3.1.61 | YALI0E00242g and YALI0F02849g and YALI0D20768g and YALI0A09856g | -
y000504: glycine-cleavage complex (lipoamide) | H+ + L-glycine + lipoamide -> carbon dioxide + S(8)-aminomethyldihydrolipoamide | mitochondrion | 1.4.4.2, 1.8.1.4, 2.1.2.10 | YALI0E00242g and YALI0F02849g and YALI0D20768g and YALI0A09856g | -
y000509: glycine-cleavage system (lipoamide) | S(8)-aminomethyldihydrolipoamide + THF -> 5,10-methylenetetrahydrofolate + ammonium + dihydrolipoamide | mitochondrion | 1.4.4.2, 1.8.1.4, 2.1.2.10 | YALI0E00242g and YALI0F02849g and YALI0D20768g and YALI0A09856g | -
y000063: 3-methyl-2-oxobutanoate hydroxymethyltransferase | 3-methyl-2-oxobutanoate + 5,10-methylenetetrahydrofolate + H2O -> 2-dehydropantoate + THF | mitochondrion | 2.1.2.11 | YALI0B18898g | -
y000501: glycine cleavage system | L-glycine + NAD + THF -> 5,10-methylenetetrahydrofolate + ammonium + carbon dioxide + NADH | mitochondrion | 1.4.4.2, 1.8.1.4, 2.1.2.10 | YALI0E00242g and YALI0F02849g and YALI0D20768g and YALI0A09856g | -
y000503: glycine hydroxymethyltransferase | L-serine + THF <-> 5,10-methylenetetrahydrofolate + H2O + L-glycine | mitochondrion | 2.1.2.1 | YALI0D22484g or YALI0E16346g | -
y000081: 5-aminolevulinate synthase | H+ + L-glycine + succinyl-CoA -> 5-aminolevulinate + carbon dioxide + coenzyme A | mitochondrion | 2.3.1.37 | YALI0C06083g | -
y000506: glycine-cleavage complex (lipoylprotein) | H+ + L-glycine + lipoylprotein -> carbon dioxide + S(8)-aminomethyldihydrolipoylprotein | mitochondrion | 1.4.4.2, 1.8.1.4, 2.1.2.10 | YALI0E00242g and YALI0F02849g and YALI0D20768g and YALI0A09856g | -
y000507: glycine-cleavage complex (lipoylprotein) | S(8)-aminomethyldihydrolipoylprotein + THF -> 5,10-methylenetetrahydrofolate + ammonium + dihydrolipoylprotein | mitochondrion | 1.4.4.2, 1.8.1.4, 2.1.2.10 | YALI0E00242g and YALI0F02849g and YALI0D20768g and YALI0A09856g | -
y000508: glycine-cleavage complex (lipoylprotein) | dihydrolipoylprotein + NAD -> H+ + lipoylprotein + NADH | mitochondrion | 1.4.4.2, 1.8.1.4, 2.1.2.10 | YALI0E00242g and YALI0F02849g and YALI0D20768g and YALI0A09856g | -
y001022: succinate-CoA ligase (ADP-forming) | ADP + phosphate + succinyl-CoA -> ATP + coenzyme A + succinate | mitochondrion | 6.2.1.5 | YALI0D04741g and YALI0E24013g | -
y001021: succinate dehydrogenase (ubiquinone-6) | succinate + ubiquinone-6 <-> fumarate + ubiquinol-6 | mitochondrion | 1.3.5.1 | YALI0A14784g and YALI0D11374g and YALI0E29667g and YALI0D23397g | -
y000451: fumarase | fumarate + H2O <-> (S)-malate | mitochondrion | 4.2.1.2 | YALI0C06776g | -
y000713: malate dehydrogenase | (S)-malate + NAD <-> H+ + NADH + oxaloacetate | mitochondrion | 1.1.1.37 | YALI0D16753g or YALI0E14190g | -
y000028: 2-methylcitrate synthase | H2O + oxaloacetate + propionyl-CoA -> 2-methylcitrate + coenzyme A + H+ | mitochondrion | 2.3.3.1 | YALI0E00638g or YALI0E02684g | -
y001088: valine transaminase, mitochondiral | 2-oxoglutarate + L-valine <-> 3-methyl-2-oxobutanoate + L-glutamate | mitochondrion | 2.6.1.42 | YALI0D01265g | -
y000818: ornithine transacetylase | L-glutamate + N(2)-acetyl-L-ornithine -> N-acetyl-L-glutamate + ornithine | mitochondrion | 2.3.1.1, 2.3.1.35 | YALI0E13057g | -
y002131: isocitrate dehydrogenase | isocitrate + NADP(+) -> 2-oxoglutarate + carbon dioxide + NADPH | mitochondrion | 1.1.1.42 | YALI0F04095g | -
y000178: aldehyde dehydrogenase (indole-3-acetaldehyde, NADP) | H2O + indol-3-ylacetaldehyde + NADP(+) -> 2 H+ + indole-3-acetate + NADPH | mitochondrion | 1.2.1.5 | YALI0C03025g or YALI0D07942g or YALI0E00264g or YALI0F04444g | -
y000060: 3-isopropylmalate dehydratase | (2R,3S)-3-isopropylmalate <-> 2-isopropylmaleic acid + H2O | cytoplasm | 4.2.1.33 | YALI0B01364g | -
y000061: 3-isopropylmalate dehydrogenase | (2R,3S)-3-isopropylmalate + NAD -> (2S)-2-isopropyl-3-oxosuccinate + H+ + NADH | cytoplasm | 1.1.1.85 | YALI0C00407g | -
y000029: 2-oxo-4-methyl-3-carboxypentanoate decarboxylation | (2S)-2-isopropyl-3-oxosuccinate + H+ -> 4-methyl-2-oxopentanoate + carbon dioxide | cytoplasm | 2.6.1.42 | YALI0F19910g | -
y000069: 4-hydroxy-L-threonine synthase | H2O + 4-(phosphonooxy)-L-threonine -> phosphate + 4-hydroxy-L-threonine | cytoplasm | 4.2.3.1 | YALI0F23221g | -
y000100: acetyl-CoA C-acyltransferase (palmitoyl-CoA) | 3-oxooctadecanoyl-CoA + coenzyme A -> acetyl-CoA + palmitoyl-CoA | peroxisome | 2.3.1.16 | YALI0E18568g | -
y000301: citrate synthase, peroxisomal | acetyl-CoA + H2O + oxaloacetate -> coenzyme A + H+ + citrate | peroxisome | 2.3.3.16 | YALI0E00638g or YALI0E02684g | -
y000717: malate synthase | acetyl-CoA + glyoxylate + H2O -> (S)-malate + coenzyme A + H+ | peroxisome | 2.3.3.9 | YALI0D19140g or YALI0E15708g | -
y000715: malate dehydrogenase, peroxisomal | (S)-malate + NAD <-> H+ + NADH + oxaloacetate | peroxisome | 1.1.1.37 | YALI0D16753g or YALI0E14190g | -
y000218: aspartate transaminase | 2-oxoglutarate + L-aspartate <-> L-glutamate + oxaloacetate | peroxisome | 2.6.1.1 | YALI0B02178g or YALI0F29337g | -
y001065: tyrosine transaminase | 3-(4-hydroxyphenyl)pyruvate + L-glutamate -> 2-oxoglutarate + L-tyrosine | peroxisome | 2.6.1.1 | YALI0B02178g or YALI0F29337g | -
y000683: L-erythro-4-hydroxyglutamate:2-oxoglutarate aminotransferase | 2-oxoglutarate + erythro-4-hydroxy-L-glutamic acid -> 4-hydroxy-2-oxoglutarate + L-glutamate | peroxisome | 2.6.1.1 | YALI0B02178g or YALI0F29337g | -
y000123: acyl-CoA oxidase (hexadecanoyl-CoA) | oxygen + palmitoyl-CoA -> hexadec-2-enoyl-CoA + hydrogen peroxide | peroxisome | 1.3.3.6 | YALI0D24750g | -
y000847: peroxisomal acyl-CoA thioesterase | H2O + palmitoyl-CoA -> coenzyme A + H+ + palmitate | peroxisome | 3.1.2.2 | YALI0F14729g | -